AGORA2 Cutibacterium acnes HL020PA1: genome-scale metabolic model of Cutibacterium acnes HL020PA1 (version 2.01)
AGORA2 reconstructs the metabolism of human-associated microbes: drafts from KBase/ModelSEED refined with the DEMETER pipeline (Heinken et al. 2023, PMID 36658342).

The model has 2357 reactions, 2137 metabolites and 1128 genes. Metabolites by compartment: cytosol 1673, extracellular space 464.

Subsystems (reactions, genes):
- Exchange/demand reaction: 483, 112
- Transport, extracellular: 463, 121
- Drug metabolism: 171, 2
- Glycerophospholipid metabolism: 156, 66
- Fatty acid synthesis: 117, 10
- Nucleotide interconversion: 72, 46
- Cell wall biosynthesis: 52, 28
- Xenobiotics metabolism: 37, 27
- Glycolysis/gluconeogenesis: 34, 54
- Folate metabolism: 30, 31
- Valine, leucine, and isoleucine metabolism: 29, 26
- Vitamin B12 metabolism: 28, 28
- Arginine and proline metabolism: 27, 32
- Reactions with no subsystem: 23, 54
- Pentose phosphate pathway: 22, 28
- Citric acid cycle: 21, 24
- Pyruvate metabolism: 21, 27
- Ubiquinone and other terpenoid-quinone biosynthesis: 20, 9
- Fructose and mannose metabolism: 19, 48
- Histidine metabolism: 19, 23
- Pentose and glucuronate interconversions: 18, 26
- Peptide metabolism: 18, 5
- Flavonoid, isoflavonoid, and polyphenol metabolism: 18, 19
- Terpenoid backbone biosynthesis: 18, 16
- Methionine and cysteine metabolism: 17, 20
- Aminosugar metabolism: 17, 24
- Glycine, serine, alanine, and threonine metabolism: 17, 26
- NAD metabolism: 17, 24
- Pyrimidine catabolism: 16, 17
- Starch and sucrose metabolism: 15, 21
- Thiamine metabolism: 14, 23
- Lysine metabolism: 13, 15
- Purine catabolism: 13, 14
- Miscellaneous: 13, 20
- Vitamin B2 metabolism: 13, 12
- Phenylalanine metabolism: 13, 19
- Alanine and aspartate metabolism: 12, 15
- Propanoate metabolism: 11, 18
- Purine synthesis: 11, 12
- CoA synthesis: 10, 11
- Tyrosine metabolism: 10, 19
- Vitamin B6 metabolism: 10, 12
- Pyrimidine synthesis: 10, 12
- Heme synthesis: 10, 11
- Urea cycle: 9, 10
- Tryptophan metabolism: 9, 12
- Glutamate metabolism: 9, 14
- Inositol phosphate metabolism: 8, 14
- Biotin metabolism: 8, 6
- Sphingolipid metabolism: 8, 5
- Galactose metabolism: 8, 12
- Beta-alanine metabolism: 6, 8
- Sulfur metabolism: 6, 9
- Glyoxylate and dicarboxylate metabolism: 5, 3
- Glutathione metabolism: 5, 9
- N-glycan degradation: 5, 6
- Unassigned: 5, 22
- Fatty acid oxidation: 4, 5
- Nucleotide salvage pathway: 4, 7
- Others: 4, 14
- Phenylpropanoid biosynthesis: 4, 2
- Cholesterol metabolism: 4, 3
- Squalene and cholesterol synthesis: 4, 6
- Zeatin biosynthesis: 3, 3
- Nucleotide sugar metabolism: 3, 5
- Methane metabolism: 3, 2
- Lipopolysaccharide biosynthesis: 3, 4
- Isoquinoline alkaloid biosynthesis: 3, 4
- Aminobenzoate degradation: 2, 5
- Plant polysaccharide degradation: 2, 4
- Butanoate metabolism: 2, 1
- Atrazine degradation: 2, 2
- Oxidative phosphorylation: 2, 6
- Cyanoamino acid metabolism: 2, 5
- Benzoate degradation: 2, 2
- Nicotine degradation: 2, 2
- Bile acid metabolism: 2, 1
- tRNA Charging: 2, 3
- Tetrahydrobiopterin metabolism: 2, 2
- Xylene degradation: 2, 1
- Limonene and pinene degradation: 2, 2
- Vitamin A metabolism: 2, 7
- ROS detoxification: 2, 6
- Carbon fixation pathways in prokaryotes: 1, 1
- Polycyclic aromatic hydrocarbon degradation: 1, 1
- Ether lipid metabolism: 1, 1
- Stilbene, coumarine and lignin synthesis: 1, 2
- C5-branched dibasic acid metabolism: 1, 2
- Toluene degradation: 1, 1
- Steroid metabolism: 1, 2
- Alkaloid synthesis: 1, 1
- Heparan sulfate degradation: 1, 1
- Geraniol degradation: 1, 2
- Glycosphingolipid metabolism: 1, 2
- Ascorbate and aldarate metabolism: 1, 1
- Histone phosphorylation: 1, 2
- Nitrogen metabolism: 1, 1
- Oxalate metabolism: 1, 2
- Carbon fixation in photosynthetic organisms: 1, 1
- Taurine and hypotaurine metabolism: 1, 2
- CoA catabolism: 1, 1
- Bile acid synthesis: 1, 6